PWY-8404 in Isoalcanivorax pacificus
Subsystem of Alcanivorax-pacificus (paromita98/RECONSTRUCTION-OF-GENOME-SCALE-METABOLIC-MODEL), a genome-scale metabolic model of Isoalcanivorax pacificus. It holds 23 reactions and 7 genes.

reaction | equation | compartment | EC | gene rule | PMID
2-phospho-D-glycerate hydro-lyase (phosphoenolpyruvate-forming) | 2-Phospho-D-glycerate ⇌ H2O + Phosphoenolpyruvate | cytosol | 4.2.1.11 | NZ_CP004387_1_2719934_2718657 | -
ATP:pyruvate 2-O-phosphotransferase | H+ + ADP + Phosphoenolpyruvate → Pyruvate + ATP | cytosol | 2.7.1.40 | NZ_CP004387_1_3834205_3835647 | -
GTP:pyruvate 2-O-phosphotransferase | H+ + Phosphoenolpyruvate + GDP → Pyruvate + GTP | cytosol | 2.7.1.40 | NZ_CP004387_1_3834205_3835647 | -
CTP:pyruvate 2-O-phosphotransferase | H+ + Phosphoenolpyruvate + CDP → Pyruvate + CTP | cytosol | 2.7.1.40 | NZ_CP004387_1_3834205_3835647 | -
UTP:pyruvate 2-O-phosphotransferase | H+ + UDP + Phosphoenolpyruvate → Pyruvate + UTP | cytosol | 2.7.1.40 | NZ_CP004387_1_3834205_3835647 | -
ITP:pyruvate 2-O-phosphotransferase | H+ + Phosphoenolpyruvate + IDP → Pyruvate + ITP | cytosol | 2.7.1.40 | NZ_CP004387_1_3834205_3835647 | -
dATP:pyruvate 2-O-phosphotransferase | H+ + Phosphoenolpyruvate + dADP → Pyruvate + dATP | cytosol | 2.7.1.40 | NZ_CP004387_1_3834205_3835647 | -
dGTP:pyruvate 2-O-phosphotransferase | H+ + Phosphoenolpyruvate + dGDP → Pyruvate + dGTP | cytosol | 2.7.1.40 | NZ_CP004387_1_3834205_3835647 | -
NTP:pyruvate O2-phosphotransferase | H+ + Phosphoenolpyruvate + NDP → Pyruvate + NTP | cytosol | 2.7.1.40 | NZ_CP004387_1_3834205_3835647 | -
ATP:D-fructose 1-phosphotransferase | ATP + D-Fructose → H+ + ADP + D-fructose-1-phosphate | cytosol | 2.7.1.3 | - | -
D-Fructose 1-phosphate D-glyceraldehyde-3-phosphate-lyase | D-fructose-1-phosphate ⇌ Glycerone-phosphate + D-Glyceraldehyde | cytosol | 4.1.2.13, 4.1.2.7 | - | -
D-glyceraldehyde-3-phosphate aldose-ketose-isomerase | Glyceraldehyde3-phosphate ⇌ Glycerone-phosphate | cytosol | 5.3.1.1 | NZ_CP004387_1_3704434_3703697 | -
D-fructose-1,6-bisphosphate D-glyceraldehyde-3-phosphate-lyase (glycerone-phosphate-forming) | D-fructose-1,6-bisphosphate ⇌ Glycerone-phosphate + Glyceraldehyde3-phosphate | cytosol | 4.1.2.13, 4.1.2.7 | - | -
Sedoheptulose 1,7-bisphosphate D-glyceraldehyde-3-phosphate-lyase | Sedoheptulose 1,7-bisphosphate ⇌ Glycerone-phosphate + D-Erythrose4-phosphate | cytosol | 4.1.2.13, 4.1.2.7 | - | -
beta-D-fructose-1,6-bisphosphate D-glyceraldehyde-3-phosphate-lyase (glycerone-phosphate-forming) | 1,6-di-O-phosphonato-beta-D-fructofuranose ⇌ Glycerone-phosphate + Glyceraldehyde3-phosphate | cytosol | 4.1.2.13, 4.1.2.7 | - | -
D-Glyceraldehyde-3-phosphate:NAD+ oxidoreductase(phosphorylating) | Phosphate + NAD + Glyceraldehyde3-phosphate ⇌ H+ + NADH + 1,3-Bisphospho-D-glycerate | cytosol | 1.2.1.12 | NZ_CP004387_1_178389_179402 or NZ_CP004387_1_2243394_2241985 | -
ATP:3-phospho-D-glycerate 1-phosphotransferase | ATP + 3-Phosphoglycerate ⇌ ADP + 1,3-Bisphospho-D-glycerate | cytosol | 2.7.2.3 | NZ_CP004387_1_179544_180698 | -
ATP:D-glyceraldehyde 3-phosphotransferase | ATP + D-Glyceraldehyde → H+ + ADP + Glyceraldehyde3-phosphate | cytosol | 2.7.1.28 | - | -
2,3-bisphospho-D-glycerate 2-phosphohydrolase | H2O + DPG → Phosphate + 2 H+ + 3-Phosphoglycerate | cytosol | 5.4.2.11, 3.1.3.13 | NZ_CP004387_1_2409126_2409860 | -
2-Phospho-D-glycerate 2,3-phosphomutase | 2-Phospho-D-glycerate ⇌ 3-Phosphoglycerate | cytosol | 5.4.2.11, 3.1.3.13 | NZ_CP004387_1_2409126_2409860 | -
ATP:sedoheptulose 1-phosphotransferase | ATP + Volemulose → ADP + Sedoheptulose 1-phosphate | cytosol | 2.7.1.3 | - | -
3-Phospho-D-erythronate hydro-lyase | 3-Phospho-D-erythronate ⇌ H2O + Phosphoenol-4-deoxy-3-tetrulosonate | cytosol | 4.2.1.11 | NZ_CP004387_1_2719934_2718657 | -
ATP:sedoheptulose 1-phosphotransferase | ATP + beta-D-Sedoheptulose → ADP + Sedoheptulose 1-phosphate | cytosol | 2.7.1.3 | - | -